A KEGG organism pathway
Organism: Pelosinus fermentans (Prokaryotes > Bacteria > other Bacillota > Pelosinus) (part 2 of 2)
The steps and any description are KEGG's general ones. This genome's genes are matched to them by orthology.

[Further reactions]
  Glycolate <=> Glyoxylate. Glycolate + Oxygen <=> Glyoxylate + Hydrogen peroxide (R00475, EC 1.1.3.15). Catalysed by glycolate dehydrogenase FAD-linked subunit: JBW_01829; glycolate dehydrogenase iron-sulfur subunit: JBW_01828.
  Glycolate <=> Glyoxylate. Glycolate + Acceptor <=> Glyoxylate + Reduced acceptor (R00476, EC 1.1.99.14). Catalysed by glycolate dehydrogenase FAD-linked subunit: JBW_01829; glycolate dehydrogenase iron-sulfur subunit: JBW_01828.
  Glycolate <=> Glyoxylate. Glycolate + NAD+ <=> Glyoxylate + NADH + H+ (R00717, EC 1.1.1.26, 1.1.1.29). Catalysed by glyoxylate reductase: JBW_04550; glycerate dehydrogenase: JBW_01439.
  Succinate <=> Succinyl-CoA. Succinyl-CoA + Acetate <=> Acetyl-CoA + Succinate (R10343, EC 2.8.3.18). Catalysed by succinyl-CoA:acetate CoA-transferase: JBW_01693, JBW_01710.
  Pyruvate <=> Phosphoenolpyruvate. ATP + Pyruvate <=> ADP + Phosphoenolpyruvate (R00200, EC 2.7.1.40). Catalysed by pyruvate kinase: JBW_00872, JBW_02769.
  Phosphonoacetaldehyde <=> Acetaldehyde. Phosphonoacetaldehyde + H2O <=> Acetaldehyde + Orthophosphate (R00747, EC 3.11.1.1). Catalysed by phosphonoacetaldehyde hydrolase: JBW_03190.
  Pyruvate <=> Acetyl-CoA. Pyruvate + CoA + NAD+ <=> Acetyl-CoA + CO2 + NADH + H+ (R00209, EC 1.2.1.104). Catalysed by dihydrolipoyl dehydrogenase: JBW_00942, JBW_00959, JBW_03283; pyruvate dehydrogenase E2 component (dihydrolipoyllysine-residue acetyltransferase): JBW_00938, JBW_00958.
  Pyruvate <=> Acetyl-CoA. Acetyl-CoA + Formate <=> CoA + Pyruvate (R00212, EC 2.3.1.54). Catalysed by formate C-acetyltransferase: JBW_04193.
  (S)-3-Hydroxybutanoyl-CoA <=> Acetoacetyl-CoA. (S)-3-Hydroxybutanoyl-CoA + NADP+ <=> Acetoacetyl-CoA + NADPH + H+ (R01976, EC 1.1.1.157). Catalysed by 3-hydroxybutyryl-CoA dehydrogenase: JBW_01151.
  L-Glutamate <=> L-Glutamine. 2 L-Glutamate + NADP+ <=> L-Glutamine + 2-Oxoglutarate + NADPH + H+ (R00114, EC 1.4.1.13). Catalysed by glutamate synthase (NADPH) large chain: JBW_04748; glutamate synthase (NADPH) small chain: JBW_01647, JBW_04262.
  2-Oxoglutarate <=> Succinyl-CoA. 2-Oxoglutarate + CoA + NAD+ <=> Succinyl-CoA + CO2 + NADH + H+ (R08549, EC 1.2.1.105). Catalysed by dihydrolipoyl dehydrogenase: JBW_00942, JBW_00959, JBW_03283.
  4-Aminobutanoate <=> Succinate semialdehyde. 4-Aminobutanoate + 2-Oxoglutarate <=> Succinate semialdehyde + L-Glutamate (R01648, EC 2.6.1.19). Catalysed by 4-aminobutyrate aminotransferase / (S)-3-amino-2-methylpropionate transaminase / 5-aminovalerate transaminase: JBW_02775, JBW_04513.
  L-Glutamyl-tRNA(Glu) <=> (S)-4-Amino-5-oxopentanoate. L-Glutamyl-tRNA(Glu) + NADPH + H+ <=> (S)-4-Amino-5-oxopentanoate + tRNA(Glu) + NADP+ (R04109, EC 1.2.1.70). Catalysed by glutamyl-tRNA reductase: JBW_04488.
  (S)-4-Amino-5-oxopentanoate <=> 5-Aminolevulinate. 5-Aminolevulinate <=> (S)-4-Amino-5-oxopentanoate (R02272, EC 5.4.3.8). Catalysed by glutamate-1-semialdehyde 2,1-aminomutase: JBW_04484.
  5-Aminolevulinate <=> Porphobilinogen. 2 5-Aminolevulinate <=> Porphobilinogen + 2 H2O (R00036, EC 4.2.1.24). Catalysed by porphobilinogen synthase: JBW_04485.
  Porphobilinogen <=> Hydroxymethylbilane. 4 Porphobilinogen + H2O <=> Hydroxymethylbilane + 4 Ammonia (R00084, EC 2.5.1.61). Catalysed by hydroxymethylbilane synthase: JBW_04487.
  Hydroxymethylbilane <=> Uroporphyrinogen III. Hydroxymethylbilane <=> Uroporphyrinogen III + H2O (R03165, EC 4.2.1.75). Catalysed by uroporphyrinogen III methyltransferase / synthase: JBW_04486.
  Uroporphyrinogen III <=> Precorrin 2. 2 S-Adenosyl-L-methionine + Uroporphyrinogen III <=> 2 S-Adenosyl-L-homocysteine + Precorrin 2 (R03194, EC 2.1.1.107). Catalysed by uroporphyrinogen III methyltransferase / synthase: JBW_04486.
  3-Phospho-D-glycerate <=> 3-Phosphonooxypyruvate. 3-Phospho-D-glycerate + NAD+ <=> 3-Phosphonooxypyruvate + NADH + H+ (R01513, EC 1.1.1.95). Catalysed by D-3-phosphoglycerate dehydrogenase / 2-oxoglutarate reductase: JBW_00098, JBW_00439, JBW_00545, JBW_03320, JBW_04299.
  Glycerone phosphate <=> Methylglyoxal. Glycerone phosphate <=> Methylglyoxal + Orthophosphate (R01016, EC 4.2.3.3). Catalysed by methylglyoxal synthase: JBW_00027.
  D-Fructose 6-phosphate <=> D-Fructose 1,6-bisphosphate. Diphosphate + D-Fructose 6-phosphate <=> Orthophosphate + D-Fructose 1,6-bisphosphate (R00764, EC 2.7.1.90). Catalysed by ATP-dependent phosphofructokinase / diphosphate-dependent phosphofructokinase: JBW_03250, JBW_03474, JBW_03901, JBW_04070.
  D-Ribose 5-phosphate <=> 5-Phospho-alpha-D-ribose 1-diphosphate. ATP + D-Ribose 5-phosphate <=> AMP + 5-Phospho-alpha-D-ribose 1-diphosphate (R01049, EC 2.7.6.1). Catalysed by ribose-phosphate pyrophosphokinase: JBW_00523.
  Glutaconyl-1-CoA <=> Crotonoyl-CoA. Glutaconyl-1-CoA <=> Crotonoyl-CoA + CO2 (R03028, EC 1.3.8.6, 7.2.4.5). Catalysed by carboxybiotin decarboxylase: JBW_00116, JBW_01387, JBW_01690, JBW_01700; glutaconyl-CoA/methylmalonyl-CoA decarboxylase subunit gamma: JBW_01689, JBW_01699, JBW_01717; glutaconyl-CoA/methylmalonyl-CoA decarboxylase subunit delta: JBW_01688, JBW_01698.
  D-Lysine <=> 6-Amino-2-oxohexanoate. D-Lysine + 2-Oxo acid <=> 6-Amino-2-oxohexanoate + D-Amino acid (R02851, EC 2.6.1.21). Catalysed by D-alanine transaminase: JBW_02766.
  L-Serine <=> O-Acetyl-L-serine. L-Serine + Acetyl-CoA <=> O-Acetyl-L-serine + CoA (R00586, EC 2.3.1.30). Catalysed by serine O-acetyltransferase: JBW_00056, JBW_03605, JBW_03909.
  Hydrogen sulfide + O-Acetyl-L-serine <=> Acetate + L-Cysteine. O-Acetyl-L-serine + Hydrogen sulfide <=> L-Cysteine + Acetate (R00897, EC 2.5.1.47). Catalysed by cysteine synthase: JBW_02928.
  L-Serine <=> 5,10-Methylenetetrahydromethanopterin. L-Serine + 5,6,7,8-Tetrahydromethanopterin <=> 5,10-Methylenetetrahydromethanopterin + Glycine + H2O (R09099, EC 2.1.2.1). Catalysed by glycine hydroxymethyltransferase: JBW_00540, JBW_03282.
  2-Phospho-D-glycerate <=> 3-Phospho-D-glycerate (R01518, EC 5.4.2.12). Catalysed by 2,3-bisphosphoglycerate-independent phosphoglycerate mutase: JBW_00877.
  alpha-D-Glucose 6-phosphate <=> beta-D-Fructose 6-phosphate (R02740, EC 5.3.1.9). Catalysed by glucose-6-phosphate isomerase: JBW_00697.
  4-Hydroxybenzoate <=> Phenol. 4-Hydroxybenzoate <=> Phenol + CO2 (R01238, EC 4.1.1.61). Catalysed by vanillate/4-hydroxybenzoate decarboxylase subunit C: JBW_04082; flavin prenyltransferase: JBW_02222; vanillate/4-hydroxybenzoate decarboxylase subunit D: JBW_04081.
  Methylamine <=> N-Methyl-L-glutamate. Methylamine + L-Glutamate <=> Ammonia + N-Methyl-L-glutamate (R01586, EC 2.1.1.21). Catalysed by methylamine---glutamate N-methyltransferase subunit C: JBW_02807, JBW_04538.
  Coenzyme F420 <=> Reduced coenzyme F420. Coenzyme F420 + Hydrogen <=> Reduced coenzyme F420 (R03025, EC 1.12.98.1). Catalysed by coenzyme F420 hydrogenase subunit beta: JBW_00662, JBW_00687.
  D-Gluconic acid <=> 6-Phospho-D-gluconate. ATP + D-Gluconic acid <=> ADP + 6-Phospho-D-gluconate (R01737, EC 2.7.1.12). Catalysed by gluconokinase: JBW_00547, JBW_04506.
  2-Dehydro-3-deoxy-D-gluconate <=> (4S)-4,6-Dihydroxy-2,5-dioxohexanoate. 2-Dehydro-3-deoxy-D-gluconate + NAD+ <=> (4S)-4,6-Dihydroxy-2,5-dioxohexanoate + NADH + H+ (R01542, EC 1.1.1.127). Catalysed by 2-dehydro-3-deoxy-D-gluconate 5-dehydrogenase: JBW_01061.
  L-Aspartate 4-semialdehyde <=> (2S,4S)-4-Hydroxy-2,3,4,5-tetrahydrodipicolinate. L-Aspartate 4-semialdehyde + Pyruvate <=> (2S,4S)-4-Hydroxy-2,3,4,5-tetrahydrodipicolinate + H2O (R10147, EC 4.3.3.7). Catalysed by 4-hydroxy-tetrahydrodipicolinate synthase: JBW_02323, JBW_03124, JBW_04300, JBW_04474, JBW_04480, JBW_04511.
  Xanthine <=> Urate. Xanthine + NAD+ + H2O <=> Urate + NADH + H+ (R02103, EC 1.17.1.4). Catalysed by xanthine dehydrogenase FAD-binding subunit: JBW_02541.
  Ammonia <=> L-Glutamine. ATP + L-Glutamate + Ammonia <=> ADP + Orthophosphate + L-Glutamine (R00253, EC 6.3.1.2). Catalysed by glutamine synthetase: JBW_02716, JBW_02717.
  3'-Phosphoadenylyl sulfate <=> Adenylyl sulfate. 3'-Phosphoadenylyl sulfate + H2O <=> Adenylyl sulfate + Orthophosphate (R00508, EC 3.1.3.7). Catalysed by bifunctional oligoribonuclease and PAP phosphatase NrnA: JBW_02339.
  O-Succinyl-L-homoserine + Hydrogen sulfide <=> L-Homocysteine + Succinate (R01288, EC 2.5.1.48). Catalysed by cystathionine gamma-synthase: JBW_01177, JBW_02931.
  Hydrogen sulfide <=> Sulfite. Sulfite + 3 NADH + 3 H+ <=> Hydrogen sulfide + 3 NAD+ + 3 H2O (R10146). Catalysed by anaerobic sulfite reductase subunit C: JBW_02790; anaerobic sulfite reductase subunit A: JBW_02792; anaerobic sulfite reductase subunit B: JBW_02791.
  Nitrogen <=> Ammonia. 16 ATP + Nitrogen + 8 Reduced ferredoxin + 8 H+ + 16 H2O <=> 16 Orthophosphate + 16 ADP + 8 Oxidized ferredoxin + 2 Ammonia + Hydrogen (R05185, EC 1.18.6.1). Catalysed by nitrogenase delta subunit: JBW_01014; nitrogenase molybdenum-iron protein alpha chain: JBW_01013, JBW_04463; nitrogenase iron protein NifH: JBW_00232, JBW_01010, JBW_03495, JBW_04466; nitrogenase molybdenum-iron protein beta chain: JBW_01015, JBW_04462.
  Carbamoyl phosphate <=> Ammonia + CO2. ATP + Ammonia + HCO3- <=> ADP + Carbamoyl phosphate + H2O (R00150, EC 2.7.2.2). Catalysed by carbamate kinase: JBW_02531.
  D-Glucose 1-phosphate <=> UDP-glucose. UTP + D-Glucose 1-phosphate <=> Diphosphate + UDP-glucose (R00289, EC 2.7.7.9). Catalysed by UTP--glucose-1-phosphate uridylyltransferase: JBW_00696.
  Ethanol <=> Acetaldehyde. Ethanol + NAD+ <=> Acetaldehyde + NADH + H+ (R00754, EC 1.1.1.1). Catalysed by acetaldehyde dehydrogenase / alcohol dehydrogenase: JBW_04060; alcohol dehydrogenase: JBW_03313.
  D-Fructose 1-phosphate <=> Glycerone phosphate. D-Fructose 1-phosphate <=> Glycerone phosphate + D-Glyceraldehyde (R02568, EC 4.1.2.13). Catalysed by fructose-bisphosphate aldolase, class II: JBW_00099, JBW_01413, JBW_02515, JBW_02867, JBW_03136, JBW_04347, JBW_04348.
  alpha-D-Glucose <=> beta-D-Glucose (R01602, EC 5.1.3.3). Catalysed by aldose 1-epimerase: JBW_02640.
  beta-D-Glucose <=> beta-D-Glucose 6-phosphate. ATP + beta-D-Glucose <=> ADP + beta-D-Glucose 6-phosphate (R01600, EC 2.7.1.1). Catalysed by hexokinase: JBW_00035.
  alpha-D-Glucose <=> alpha-D-Glucose 6-phosphate. ATP + alpha-D-Glucose <=> ADP + alpha-D-Glucose 6-phosphate (R01786, EC 2.7.1.1). Catalysed by hexokinase: JBW_00035.
  D-Glucose 1-phosphate <=> alpha-D-Glucose 6-phosphate (R00959, EC 5.4.2.2). Catalysed by phosphoglucomutase: JBW_04249; phosphomannomutase / phosphoglucomutase: JBW_04424.
  Butanal <=> Butanoyl-CoA. Butanal + CoA + NAD+ <=> Butanoyl-CoA + NADH + H+ (R01172, EC 1.2.1.10). Catalysed by acetaldehyde dehydrogenase / alcohol dehydrogenase: JBW_04060.
  Butanoyl-CoA <=> Crotonoyl-CoA. Butanoyl-CoA + NAD+ <=> Crotonoyl-CoA + NADH + H+ (R01171, EC 1.3.1.44). Catalysed by enoyl-[acyl-carrier protein] reductase / trans-2-enoyl-CoA reductase (NAD+): JBW_04265.
  Butanoyl-CoA <=> Crotonoyl-CoA. Butanoyl-CoA + FAD <=> FADH2 + Crotonoyl-CoA (R01175, EC 1.3.8.1). Catalysed by butyryl-CoA dehydrogenase: JBW_01148, JBW_01165.
  myo-Inositol <=> 2,4,6/3,5-Pentahydroxycyclohexanone. myo-Inositol + NAD+ <=> 2,4,6/3,5-Pentahydroxycyclohexanone + NADH + H+ (R01183, EC 1.1.1.18). Catalysed by myo-inositol 2-dehydrogenase / D-chiro-inositol 1-dehydrogenase: JBW_01421, JBW_01425.
  2,4,6/3,5-Pentahydroxycyclohexanone <=> 3D-3,5/4-Trihydroxycyclohexane-1,2-dione. 2,4,6/3,5-Pentahydroxycyclohexanone <=> 3D-3,5/4-Trihydroxycyclohexane-1,2-dione + H2O (R02782, EC 4.2.1.44). Catalysed by inosose dehydratase: JBW_01418.
  3D-3,5/4-Trihydroxycyclohexane-1,2-dione <=> 5-Deoxy-D-glucuronate. 3D-3,5/4-Trihydroxycyclohexane-1,2-dione + H2O <=> 5-Deoxy-D-glucuronate (R08603, EC 3.7.1.22). Catalysed by 3D-(3,5/4)-trihydroxycyclohexane-1,2-dione acylhydrolase (decyclizing): JBW_01419.
  5-Deoxy-D-glucuronate <=> 2-Deoxy-5-keto-D-gluconic acid (R08503, EC 5.3.1.30). Catalysed by 5-deoxy-glucuronate isomerase: JBW_01417.
  2-Deoxy-5-keto-D-gluconic acid <=> 2-Deoxy-5-keto-D-gluconic acid 6-phosphate. 2-Deoxy-5-keto-D-gluconic acid + ATP <=> 2-Deoxy-5-keto-D-gluconic acid 6-phosphate + ADP (R05661, EC 2.7.1.92). Catalysed by 5-dehydro-2-deoxygluconokinase: JBW_00336, JBW_01416.
  D-Glucuronate <=> D-Fructuronate (R01482, EC 5.3.1.12). Catalysed by glucuronate isomerase: JBW_00265, JBW_01003.
  L-Homoserine <=> O-Phospho-L-homoserine. ATP + L-Homoserine <=> ADP + O-Phospho-L-homoserine (R01771, EC 2.7.1.39). Catalysed by homoserine kinase: JBW_02375.
  O-Phospho-L-homoserine <=> L-Threonine. O-Phospho-L-homoserine + H2O <=> L-Threonine + Orthophosphate (R01466, EC 4.2.3.1). Catalysed by threonine synthase: JBW_01939, JBW_04001.
  L-Threonine <=> Glycine. L-Threonine <=> Glycine + Acetaldehyde (R00751, EC 4.1.2.48). Catalysed by threonine aldolase: JBW_03081.
  L-Homoserine <=> L-Aspartate 4-semialdehyde. L-Homoserine + NAD+ <=> L-Aspartate 4-semialdehyde + NADH + H+ (R01773, EC 1.1.1.3). Catalysed by homoserine dehydrogenase: JBW_02376.
  L-Homoserine <=> L-Aspartate 4-semialdehyde. L-Homoserine + NADP+ <=> L-Aspartate 4-semialdehyde + NADPH + H+ (R01775, EC 1.1.1.3). Catalysed by homoserine dehydrogenase: JBW_02376.
  L-Homoserine <=> O-Succinyl-L-homoserine. Succinyl-CoA + L-Homoserine <=> CoA + O-Succinyl-L-homoserine (R01777, EC 2.3.1.46). Catalysed by homoserine O-succinyltransferase/O-acetyltransferase: JBW_02892.
  Digalacturonate <=> D-Galacturonate. Digalacturonate + H2O <=> 2 D-Galacturonate (R07413, EC 3.2.1.67). Catalysed by galacturan 1,4-alpha-galacturonidase: JBW_04342.
  4-(4-Deoxy-alpha-D-gluc-4-enuronosyl)-D-galacturonate <=> 5-Dehydro-4-deoxy-D-glucuronate. 4-(4-Deoxy-alpha-D-gluc-4-enuronosyl)-D-galacturonate <=> 2 5-Dehydro-4-deoxy-D-glucuronate (R04382, EC 4.2.2.6). Catalysed by oligogalacturonide lyase: JBW_03711.
  L-Rhamnose <=> L-Rhamnulose (R02437, EC 5.3.1.14). Catalysed by L-rhamnose isomerase: JBW_00915.
  L-Rhamnulose <=> L-Rhamnulose 1-phosphate. ATP + L-Rhamnulose <=> ADP + L-Rhamnulose 1-phosphate (R03014, EC 2.7.1.5). Catalysed by rhamnulokinase: JBW_00914.
  L-Rhamnulose 1-phosphate <=> (S)-Lactaldehyde + Glycerone phosphate. L-Rhamnulose 1-phosphate <=> Glycerone phosphate + (S)-Lactaldehyde (R02263, EC 4.1.2.19). Catalysed by rhamnulose-1-phosphate aldolase: JBW_00916.
  (S)-Lactate <=> Pyruvate. (S)-Lactate + NAD+ <=> Pyruvate + NADH + H+ (R00703, EC 1.1.1.27). Catalysed by L-lactate dehydrogenase: JBW_00087.
  D-Mannonate <=> D-Fructuronate. D-Mannonate + NAD+ <=> D-Fructuronate + NADH + H+ (R02454, EC 1.1.1.57). Catalysed by fructuronate reductase: JBW_01001.
  LL-2,6-Diaminoheptanedioate <=> meso-2,6-Diaminoheptanedioate (R02735, EC 5.1.1.7). Catalysed by diaminopimelate epimerase: JBW_02067.
  meso-2,6-Diaminoheptanedioate <=> L-Lysine. meso-2,6-Diaminoheptanedioate <=> L-Lysine + CO2 (R00451, EC 4.1.1.20). Catalysed by diaminopimelate decarboxylase: JBW_01250, JBW_03456.
  L-Fuculose 1-phosphate <=> (S)-Lactaldehyde + Glycerone phosphate. L-Fuculose 1-phosphate <=> Glycerone phosphate + (S)-Lactaldehyde (R02262, EC 4.1.2.17). Catalysed by L-fuculose-phosphate aldolase: JBW_04752.
  D-Fructose <=> D-Fructose 1-phosphate. Protein N(pi)-phospho-L-histidine + D-Fructose <=> Protein histidine + D-Fructose 1-phosphate (R03232, EC 2.7.1.202). Catalysed by fructose PTS system EIIA component: JBW_02580, JBW_02581, JBW_03087, JBW_04012, JBW_04351; fructose PTS system EIIB component: JBW_02579, JBW_04350; fructose PTS system EIIBC or EIIC component: JBW_00527, JBW_02578, JBW_04010, JBW_04349.
  D-Allose 6-phosphate <=> D-Allulose 6-phosphate (R09030, EC 5.3.1.6). Catalysed by ribose 5-phosphate isomerase B: JBW_00538, JBW_00980, JBW_03331.
  3-Hydroxy-3-(4-methylpent-3-en-1-yl)glutaryl-CoA <=> 7-Methyl-3-oxo-6-octenoyl-CoA. 3-Hydroxy-3-(4-methylpent-3-en-1-yl)glutaryl-CoA <=> 7-Methyl-3-oxo-6-octenoyl-CoA + Acetate (R08090, EC 4.1.3.4). Catalysed by hydroxymethylglutaryl-CoA lyase: JBW_01787, JBW_01795.
  2-Aminoethylphosphonate <=> Phosphonoacetaldehyde. 2-Aminoethylphosphonate + Pyruvate <=> Phosphonoacetaldehyde + L-Alanine (R04152, EC 2.6.1.37). Catalysed by 2-aminoethylphosphonate-pyruvate transaminase: JBW_03191.
  O-Phospho-L-serine <=> 3-Phosphonooxypyruvate. O-Phospho-L-serine + 2-Oxoglutarate <=> 3-Phosphonooxypyruvate + L-Glutamate (R04173, EC 2.6.1.52). Catalysed by phosphoserine aminotransferase: JBW_00441.
  2,3,4,5-Tetrahydrodipicolinate <=> (2S,4S)-4-Hydroxy-2,3,4,5-tetrahydrodipicolinate. 2,3,4,5-Tetrahydrodipicolinate + NAD+ + H2O <=> (2S,4S)-4-Hydroxy-2,3,4,5-tetrahydrodipicolinate + NADH + H+ (R04198, EC 1.17.1.8). Catalysed by 4-hydroxy-tetrahydrodipicolinate reductase: JBW_00811, JBW_02326, JBW_04638.
  2,3,4,5-Tetrahydrodipicolinate <=> (2S,4S)-4-Hydroxy-2,3,4,5-tetrahydrodipicolinate. 2,3,4,5-Tetrahydrodipicolinate + NADP+ + H2O <=> (2S,4S)-4-Hydroxy-2,3,4,5-tetrahydrodipicolinate + NADPH + H+ (R04199, EC 1.17.1.8). Catalysed by 4-hydroxy-tetrahydrodipicolinate reductase: JBW_00811, JBW_02326, JBW_04638.
  N-Succinyl-LL-2,6-diaminoheptanedioate <=> N-Succinyl-2-L-amino-6-oxoheptanedioate. N-Succinyl-LL-2,6-diaminoheptanedioate + 2-Oxoglutarate <=> N-Succinyl-2-L-amino-6-oxoheptanedioate + L-Glutamate (R04475, EC 2.6.1.17). Catalysed by acetylornithine/N-succinyldiaminopimelate aminotransferase: JBW_03831.
  trans-3-Chloro-2-propene-1-ol <=> trans-3-Chloroallyl aldehyde. trans-3-Chloro-2-propene-1-ol + NAD+ <=> trans-3-Chloroallyl aldehyde + NADH + H+ (R05233, EC 1.1.1.1). Catalysed by acetaldehyde dehydrogenase / alcohol dehydrogenase: JBW_04060; alcohol dehydrogenase: JBW_03313.
  cis-3-Chloro-2-propene-1-ol <=> cis-3-Chloroallyl aldehyde. cis-3-Chloro-2-propene-1-ol + NAD+ <=> cis-3-Chloroallyl aldehyde + NADH + H+ (R05234, EC 1.1.1.1). Catalysed by acetaldehyde dehydrogenase / alcohol dehydrogenase: JBW_04060; alcohol dehydrogenase: JBW_03313.
  Phenylpropanoate <=> trans-Cinnamate. Phenylpropanoate + NAD+ <=> trans-Cinnamate + NADH + H+ (R02252, EC 1.3.1.31). Catalysed by 2-enoate reductase: JBW_00293.
  Lactoyl-CoA <=> (S)-Lactate. Lactoyl-CoA + Acetate <=> (S)-Lactate + Acetyl-CoA (R05508, EC 2.8.3.1). Catalysed by propionate CoA-transferase: JBW_01146, JBW_01414, JBW_03271, JBW_04124.
  D-Mannonate <=> 2-Dehydro-3-deoxy-D-gluconate. D-Mannonate <=> 2-Dehydro-3-deoxy-D-gluconate + H2O (R05606, EC 4.2.1.8). Catalysed by mannonate dehydratase: JBW_01000.
  1-Hydroxymethylnaphthalene <=> 1-Naphthaldehyde. 1-Hydroxymethylnaphthalene + NAD+ <=> 1-Naphthaldehyde + NADH + H+ (R06917, EC 1.1.1.1). Catalysed by acetaldehyde dehydrogenase / alcohol dehydrogenase: JBW_04060; alcohol dehydrogenase: JBW_03313.
  (2-Naphthyl)methanol <=> 2-Naphthaldehyde. (2-Naphthyl)methanol + NAD+ <=> 2-Naphthaldehyde + NADH + H+ (R06927, EC 1.1.1.1). Catalysed by acetaldehyde dehydrogenase / alcohol dehydrogenase: JBW_04060; alcohol dehydrogenase: JBW_03313.
  3-Hydroxy-5-oxohexanoate <=> 3-Hydroxy-5-oxohexanoyl-CoA. 3-Hydroxy-5-oxohexanoate + Acetyl-CoA <=> 3-Hydroxy-5-oxohexanoyl-CoA + Acetate (R07832, EC 2.8.3.8). Catalysed by acetate CoA/acetoacetate CoA-transferase alpha subunit: JBW_00070, JBW_00416, JBW_00463, JBW_02719, JBW_03781; acetate CoA/acetoacetate CoA-transferase beta subunit: JBW_00071, JBW_00417, JBW_00464, JBW_02718, JBW_03780; acetate CoA-transferase: JBW_01793.
  2,4-Diamino-6-nitrotoluene <=> 2,4-Diamino-6-hydroxylaminotoluene (R08034, EC 1.12.99.6, 1.2.7.4). Catalysed by anaerobic carbon-monoxide dehydrogenase catalytic subunit: JBW_00105, JBW_04289; hydrogenase large subunit: JBW_01906, JBW_03026; hydrogenase small subunit: JBW_01905, JBW_03025.
  2-Dehydro-3-deoxy-L-fuconate <=> (S)-Lactaldehyde. 2-Dehydro-3-deoxy-L-fuconate <=> Pyruvate + (S)-Lactaldehyde (R13181, EC 4.1.2.64). Catalysed by 2-dehydro-3-deoxy-L-fuconate aldolase: JBW_00806.
  1D-chiro-Inositol <=> 1-Keto-D-chiro-inositol. 1D-chiro-Inositol + NAD+ <=> 1-Keto-D-chiro-inositol + NADH + H+ (R09951, EC 1.1.1.369). Catalysed by myo-inositol 2-dehydrogenase / D-chiro-inositol 1-dehydrogenase: JBW_01421, JBW_01425.
  1-Keto-D-chiro-inositol <=> 2,4,6/3,5-Pentahydroxycyclohexanone (R09952, EC 5.3.99.11). Catalysed by 2-keto-myo-inositol isomerase: JBW_01424.
  scyllo-Inositol <=> 2,4,6/3,5-Pentahydroxycyclohexanone. scyllo-Inositol + NADP+ <=> 2,4,6/3,5-Pentahydroxycyclohexanone + NADPH + H+ (R09954, EC 1.1.1.-). Catalysed by scyllo-inositol 2-dehydrogenase (NADP+): JBW_01341, JBW_03092.
  2-Amino-2-deoxy-D-gluconate <=> D-Glucosaminate-6-phosphate. 2-Amino-2-deoxy-D-gluconate + Protein N(pi)-phospho-L-histidine <=> D-Glucosaminate-6-phosphate + Protein histidine (R10407, EC 2.7.1.203). Catalysed by D-glucosaminate PTS system EIIA component: JBW_03182; D-glucosaminate PTS system EIIB component: JBW_03181, JBW_04324; D-glucosaminate PTS system EIIC component: JBW_04323; D-glucosaminate PTS system EIID component: JBW_03179.
  D-Glucosaminate-6-phosphate <=> 2-Dehydro-3-deoxy-6-phospho-D-gluconate. D-Glucosaminate-6-phosphate <=> 2-Dehydro-3-deoxy-6-phospho-D-gluconate + Ammonia (R10408, EC 4.3.1.29). Catalysed by D-glucosaminate-6-phosphate ammonia-lyase: JBW_01374.

[Other genes on the map]
  JBW_01060: 4-deoxy-L-threo-5-hexosulose-uronate ketol-isomerase [K01815; EC 5.3.1.17]
  JBW_03505: Cupin 2 conserved barrel domain protein [K26933; EC 4.2.99.25]

Name of this pathway: Microbial metabolism in diverse environments - Pelosinus fermentans
KEGG pathway pft01120

[Modules complete in this genome]
  Formaldehyde assimilation, ribulose monophosphate pathway (M00345)
  Pentose phosphate pathway (Pentose phosphate cycle) (M00004)
  Pentose phosphate pathway, oxidative phase, glucose-6P => ribulose-5P (M00006)
  Pentose phosphate pathway, non-oxidative phase, fructose-6P => ribose-5P (M00007)
  Dissimilatory nitrate reduction, nitrate => ammonia (M00530)
  Galacturonate degradation, bacteria, galacturonate => pyruvate + glyceraldehyde-3P (M00631)
  Phosphate acetyltransferase-acetate kinase pathway, acetyl-CoA => acetate (M00579)
  Nitrogen fixation, nitrogen => ammonia (M00175)
